Path2Models BMID000000140993: Fatty acid elongation
Organism: Planctomyces brasiliensis (strain ATCC 49424 / DSM 5305 / JCM 21570 / NBRC 103401 / IFAM 1448)
14 reactions and 3 genes.
The model assigns no subsystems; reactions are grouped by the KEGG pathway of their KEGG reaction, so a group may be only a fragment of its pathway. Arrows are two-way because the pipeline did not curate directions.

1. butanoyl-CoA:acetyl-CoA C-butanoyltransferase, EC 2.3.1.155, 2.3.1.16, 2.3.1.9
   CoA + 3-oxohexanoyl-CoA <=> acetyl-CoA(4-) + butanoyl-CoA  (intracellular)
   Genes: Plabr_2887

2. (S)-hydroxyhexanoyl-CoA:NAD+ oxidoreductase, EC 1.1.1.211, 1.1.1.35
   H(+) + NADH(2-) + 3-oxohexanoyl-CoA <=> (S)-3-hydroxyhexanoyl-CoA + NAD(+)  (intracellular)
   Genes: Plabr_2886

3. (S)-Hydroxyhexanoyl-CoA hydro-lyase, EC 4.2.1.-, 4.2.1.17, 4.2.1.74
   H2O + trans-hex-2-enoyl-CoA <=> (S)-3-hydroxyhexanoyl-CoA  (intracellular)
   Genes: Plabr_2886

4. (S)-hydroxyoctanoyl-CoA:NAD+ oxidoreductase, EC 1.1.1.211, 1.1.1.35
   H(+) + NADH(2-) + 3-oxooctanoyl-CoA <=> (S)-3-hydroxyoctanoyl-CoA + NAD(+)  (intracellular)
   Genes: Plabr_2886

5. (S)-Hydroxyoctanoyl-CoA hydro-lyase, EC 4.2.1.17, 4.2.1.74
   H2O + trans-oct-2-enoyl-CoA <=> (S)-3-hydroxyoctanoyl-CoA  (intracellular)
   Genes: Plabr_2886

6. (S)-hydroxydecanoyl-CoA:NAD+ oxidoreductase, EC 1.1.1.211, 1.1.1.35
   H(+) + NADH(2-) + 3-oxodecanoyl-CoA <=> (S)-3-hydroxydecanoyl-CoA + NAD(+)  (intracellular)
   Genes: Plabr_2886

7. (S)-Hydroxydecanoyl-CoA hydro-lyase, EC 4.2.1.17, 4.2.1.74
   H2O + trans-dec-2-enoyl-CoA <=> (S)-3-hydroxydecanoyl-CoA  (intracellular)
   Genes: Plabr_2886 or MetaCyc_GH5Q_441_MONOMER

8. (S)-3-hydroxydodecanoyl-CoA:NAD+ oxidoreductase, EC 1.1.1.211, 1.1.1.35
   H(+) + NADH(2-) + 3-oxolauroyl-CoA <=> (S)-3-hydroxylauroyl-CoA + NAD(+)  (intracellular)
   Genes: Plabr_2886

9. (S)-3-Hydroxydodecanoyl-CoA hydro-lyase, EC 4.2.1.17, 4.2.1.74
   H2O + trans-dodec-2-enoyl-CoA(4-) <=> (S)-3-hydroxylauroyl-CoA  (intracellular)
   Genes: Plabr_2886

10. (S)-3-Hydroxytetradecanoyl-CoA:NAD+ oxidoreductase, EC 1.1.1.211, 1.1.1.35
   H(+) + NADH(2-) + 3-oxotetradecanoyl-CoA <=> (S)-3-hydroxytetradecanoyl-CoA + NAD(+)  (intracellular)
   Genes: Plabr_2886

11. (S)-3-Hydroxytetradecanoyl-CoA hydro-lyase, EC 4.2.1.17, 4.2.1.74
   H2O + trans-tetradec-2-enoyl-CoA <=> (S)-3-hydroxytetradecanoyl-CoA  (intracellular)
   Genes: Plabr_2886

12. (S)-3-Hydroxyhexadecanoyl-CoA:NAD+ oxidoreductase, EC 1.1.1.211, 1.1.1.35
   H(+) + NADH(2-) + 3-oxopalmitoyl-CoA(4-) <=> NAD(+) + (S)-3-hydroxypalmitoyl-CoA  (intracellular)
   Genes: Plabr_2886

13. (S)-3-Hydroxyhexadecanoyl-CoA hydro-lyase, EC 4.2.1.17, 4.2.1.74
   H2O + (E)-hexadec-2-enoyl-CoA <=> (S)-3-hydroxypalmitoyl-CoA  (intracellular)
   Genes: Plabr_2886

14. Palmitoyl-CoA hydrolase, EC 3.1.2.2, 3.1.2.22
   H2O + palmitoyl-CoA <=> H(+) + palmitate + CoA  (intracellular)

Genes: Plabr_2887, Plabr_2886, MetaCyc_GH5Q_441_MONOMER